Path2Models BMID000000140255: Styrene degradation
Organism: Acinetobacter baumannii (strain ACICU)
7 reactions and 10 genes.
The model assigns no subsystems; reactions are grouped by the KEGG pathway of their KEGG reaction, so a group may be only a fragment of its pathway. Arrows are two-way because the pipeline did not curate directions.

1. 4-Maleylacetoacetate cis-trans-isomerase (MNXR3379_i), EC 5.2.1.2
   4-maleylacetoacetate <-> 4-fumarylacetoacetate(2-)  (intracellular)
   Genes: ACICU_03611 or MetaCyc_GI27_3685_MONOMER
   KEGG R03181

2. 4-fumarylacetoacetate fumarylhydrolase (MNXR2339_i), EC 3.7.1.2
   H2O + 4-fumarylacetoacetate(2-) <-> H(+) + acetoacetate + fumarate(2-)  (intracellular)
   Genes: ACICU_03610 or MetaCyc_GI27_1923_MONOMER
   KEGG R01364

3. Phenylacetaldehyde:NAD+ oxidoreductase (MNXR652_i), EC 1.2.1.39, 1.2.1.5
   H2O + phenylacetaldehyde + NAD(+) <-> 2 H(+) + NADH(2-) + phenylacetate  (intracellular)
   Genes: ACICU_01964 or MetaCyc_GI27_2002_MONOMER
   KEGG R02536

4. Homogentisate:oxygen 1,2-oxidoreductase (decyclizing) (MNXR2959_i), EC 1.13.11.5
   H(+) + 4-maleylacetoacetate <-> homogentisate + dioxygen  (intracellular)
   KEGG R02519

5. acrylamide hydro-lyase (MNXR11690_i), EC 4.2.1.66, 4.2.1.84
   H2O + acrylonitrile <-> acrylamide  (intracellular)
   KEGG R05379

6. R05551 (MNXR55043_i), EC 3.5.1.4, 3.5.1.49
   H2O + acrylamide <-> acrylate + NH4(+)  (intracellular)
   Genes: MetaCyc_GI27_1963_MONOMER or MetaCyc_GI27_1970_MONOMER or MetaCyc_GI27_2393_MONOMER or MetaCyc_GI27_3090_MONOMER
   KEGG R05551

7. Acrylonitrile aminohydrolase (MNXR9964_i), EC 3.5.5.1, 3.5.5.5, 3.5.5.7
   H(+) + 2 H2O + acrylonitrile <-> H(+) + acrylate + NH4(+)  (intracellular)
   KEGG R05358